# Ascorbate and aldarate metabolism - Pseudomonas protegens CHA0
KEGG pathway pprc00053
Organism: Pseudomonas protegens CHA0 (Prokaryotes > Bacteria > other Gammaproteobacteria > Pseudomonas)
Derived from the reference map by orthology, which does not show that the pathway is active here.
Class: Metabolism > Carbohydrate metabolism

## UDP-GlcA/GalA biosynthesis, UDP-Glc => UDP-GlcA => UDP-GalA (module M00999, complete in this genome)
(1) UDP-glucose => UDP-glucuronate. UDP-glucose + H2O + 2 NAD+ <=> UDP-glucuronate + 2 NADH + 2 H+ (R00286, EC 1.1.1.22). Catalysed by UDPglucose 6-dehydrogenase: udg1 (PFLCHA0_c30780), udg2 (PFLCHA0_c31090).
(2) UDP-glucuronate <=> UDP-D-galacturonate (R01385, EC 5.1.3.6). Catalysed by UDP-glucuronate 4-epimerase: PFLCHA0_c31100.

## Further reactions
- D-Glucuronolactone <=> D-Glucarate. D-Glucuronolactone + NAD+ + 2 H2O <=> D-Glucarate + NADH + H+ (R02957, EC 1.2.1.3). Catalysed by aldehyde dehydrogenase (NAD+): yfmT (PFLCHA0_c35090), puuC3 (PFLCHA0_c36890).
- 2,5-Dioxopentanoate <=> 2-Oxoglutarate. 2,5-Dioxopentanoate + NADP+ + H2O <=> 2-Oxoglutarate + NADPH + H+ (R00264, EC 1.2.1.26, 1.2.1.3). Catalysed by aldehyde dehydrogenase (NAD+): yfmT, puuC3; 2,5-dioxopentanoate dehydrogenase: aldH1 (PFLCHA0_c14520), aldH2 (PFLCHA0_c15670).
- L-Lyxonate => 2-Dehydro-3-deoxy-L-arabinonate. L-Lyxonate <=> 2-Dehydro-3-deoxy-L-arabinonate + H2O (R12761, EC 4.2.1.176). Catalysed by L-lyxonate dehydratase: rhmD (PFLCHA0_c15650).
- D-Galacturonate => D-Galactaro-1,5-lactone. D-Galacturonate + NAD+ <=> D-Galactaro-1,5-lactone + NADH + H+ (R10841, EC 1.1.1.203). Catalysed by uronate dehydrogenase: PFLCHA0_c46590.

## Modules complete in this genome
- UDP-GlcA/GalA biosynthesis, UDP-Glc => UDP-GlcA => UDP-GalA (M00999)
